Protein export - Corynebacterium pseudotuberculosis 316
KEGG pathway cpg03060
Organism: Corynebacterium pseudotuberculosis 316 (Prokaryotes > Bacteria > Actinomycetota > Corynebacterium)
The steps and any description are KEGG's general ones. This genome's genes are matched to them by orthology.
Class: Genetic Information Processing > Folding, sorting and degradation

Genes
secY (CP316_02085): preprotein translocase subunit SecY [K03076]
secE (CP316_01635): preprotein translocase subunit SecE [K03073]
secG (CP316_05715): preprotein translocase subunit SecG [K03075]
secD (CP316_06055): protein translocase subunit SecD [K03072]
secF (CP316_06050): protein translocase subunit SecF [K03074]
yajC (CP316_06060): preprotein translocase subunit YajC [K03210]
yidC (CP316_10365): membrane protein insertase YidC [K03217]
yidC (CP316_10845): membrane protein insertase YidC [K03217]
secA (CP316_02750): preprotein translocase subunit SecA [K03070; EC 7.4.2.8]
secA2 (CP316_05175): accessory Sec system translocase SecA2 [K03070; EC 7.4.2.8]
CP316_06860: signal recognition particle protein [K03106; EC 3.6.5.4]
ffs (CP316_00835): signal recognition particle sRNA small type [K01983]
ftsY (CP316_06875): signal recognition particle-docking protein FtsY [K03110]
tatA (CP316_05350): twin-arginine translocase TatA/TatE family subunit [K03116]
tatB (CP316_04125): Sec-independent protein translocase subunit TatB [K03117]
tatC (CP316_05345): twin-arginine translocase subunit TatC [K03118]
lepB (CP316_06815): signal peptidase I [K03100; EC 3.4.21.89]
lspA (CP316_07120): signal peptidase II [K03101; EC 3.4.23.36]
